CoA synthesis in Enterococcus faecium EnGen0308
Subsystem of AGORA2 Enterococcus faecium EnGen0308, a genome-scale metabolic model of Enterococcus faecium EnGen0308, version 2.01. It holds 10 reactions and 11 genes.

reaction | equation | compartment | EC | gene rule | PMID
2DHPL: 2 dehydropantoate formaldehyde lyase 3 methyl 2 oxobutanoate forming | 2-Dehydropantoate <=> 3-methyl-2-oxobutanoate + formaldehyde | cytosol | - | UK5_RS07220 | -
ACPS1: acyl-carrier protein synthase | apoprotein + Coenzyme A => acyl carrier protein + proton + adenosine 3,5-bismonophosphate(4-) | cytosol | 2.7.8.7 | UK5_RS13455 | -
DPR: 2-dehydropantoate 2-reductase | 2-Dehydropantoate + proton + Nicotinamide adenine dinucleotide phosphate - reduced => Nicotinamide adenine dinucleotide phosphate + (R)-Pantoate | cytosol | 1.1.1.169 | 1158642.3.1731.peg or 1158642.3.2085.peg | -
PNTK: Pantothenate Kinase | ATP + (R)-Pantothenate => D-4-Phosphopantothenate + ADP + proton | cytosol | 2.7.1.33 | 1158642.3.2293_7.peg | -
PPNCL3: Phosphopantothenate-Cysteine Ligase | D-4-Phosphopantothenate + ATP + L-cysteine => N-((R)-4-Phosphopantothenoyl)-L-cysteine + AMP + proton + Diphosphate | cytosol | 6.3.2.-, 6.3.2.5 | UK5_RS11290 or UK5_RS11285 | -
PPCDC: Phosphopantothenoylcysteine Decarboxylase | N-((R)-4-Phosphopantothenoyl)-L-cysteine + proton => Carbon dioxide + Pantetheine 4-phosphate | cytosol | 4.1.1.36 | 1158642.3.1680.peg | -
PTPAT: Phosphopantetheine Adenylyltransferase (Ec 2.7.7.3) | ATP + proton + Pantetheine 4-phosphate => Dephospho-CoA + Diphosphate | cytosol | - | 1158642.3.841_15.peg | -
DPCOAK: Dephospho Coenzyme A Kinase | ATP + Dephospho-CoA => ADP + Coenzyme A + proton | cytosol | 2.7.1.24 | 1158642.3.1178_12.peg | -
r0578: ATP:Pantothenate 4-Phosphotransferase | ATP + pantetheine <=> ADP + proton + Pantetheine 4-phosphate | cytosol | 2.7.1.33 | 1158642.3.2293_7.peg | -
r0671: (R)-4-Phosphopantothenate:L-Cysteine Ligase Ec:6.3.2.5 | D-4-Phosphopantothenate + CTP + L-cysteine => N-((R)-4-Phosphopantothenoyl)-L-cysteine + CMP + proton + Diphosphate | cytosol | 6.3.2.5 | 1158642.3.1679.peg | -

Genes: UK5_RS07220, UK5_RS13455, 1158642.3.1178_12.peg, 1158642.3.1731.peg, 1158642.3.2085.peg, 1158642.3.2293_7.peg, 1158642.3.1680.peg, UK5_RS11290, UK5_RS11285, 1158642.3.841_15.peg, 1158642.3.1679.peg